# Biosynthesis of secondary metabolites - Nocardioides euryhalodurans (part 1 of 3)
KEGG pathway noy01110
Organism: Nocardioides euryhalodurans (Prokaryotes > Bacteria > Actinomycetota > Nocardioides)
Derived from the reference map by orthology, which does not show that the pathway is active here.
Class: Pathway map

Valine/isoleucine biosynthesis, pyruvate => valine / 2-oxobutanoate => isoleucine (module M00019, complete in this genome)
1. Pyruvate <=> (S)-2-Acetolactate. (S)-2-Acetolactate + CO2 <=> 2 Pyruvate (R00226, EC 2.2.1.6). Catalysed by acetolactate synthase I/II/III large subunit: EXE57_18165; acetolactate synthase I/III small subunit: ilvN (EXE57_18170).
2. (S)-2-Acetolactate <=> 3-Hydroxy-3-methyl-2-oxobutanoic acid (R05071, EC 1.1.1.86). Catalysed by ketol-acid reductoisomerase: ilvC (EXE57_18175).
3. 3-Hydroxy-3-methyl-2-oxobutanoic acid <=> (R)-2,3-Dihydroxy-3-methylbutanoate. (R)-2,3-Dihydroxy-3-methylbutanoate + NADP+ <=> 3-Hydroxy-3-methyl-2-oxobutanoic acid + NADPH + H+ (R04440, EC 1.1.1.86). Catalysed by ketol-acid reductoisomerase: ilvC.
  Alternative to steps 2-3: (S)-2-Acetolactate => (R)-2,3-Dihydroxy-3-methylbutanoate. (R)-2,3-Dihydroxy-3-methylbutanoate + NADP+ <=> (S)-2-Acetolactate + NADPH + H+ (R04439, EC 1.1.1.86). Catalysed by ketol-acid reductoisomerase: ilvC.
4. (R)-2,3-Dihydroxy-3-methylbutanoate <=> 3-Methyl-2-oxobutanoic acid. (R)-2,3-Dihydroxy-3-methylbutanoate <=> 3-Methyl-2-oxobutanoic acid + H2O (R04441, EC 4.2.1.9). Catalysed by dihydroxy-acid dehydratase: ilvD (EXE57_18135).
5. 3-Methyl-2-oxobutanoic acid <=> L-Valine. L-Valine + 2-Oxoglutarate <=> 3-Methyl-2-oxobutanoic acid + L-Glutamate (R01214, EC 2.6.1.42). Catalysed by branched-chain amino acid aminotransferase: EXE57_03025, EXE57_03305, EXE57_18265.
6. New starting compound: 2-Oxobutanoate <=> (S)-2-Aceto-2-hydroxybutanoate. Pyruvate + 2-Oxobutanoate <=> (S)-2-Aceto-2-hydroxybutanoate + CO2 (R08648, EC 2.2.1.6). Catalysed by acetolactate synthase I/II/III large subunit: EXE57_18165; acetolactate synthase I/III small subunit: ilvN.
7. (S)-2-Aceto-2-hydroxybutanoate <=> (R)-3-Hydroxy-3-methyl-2-oxopentanoate (R05069, EC 1.1.1.86). Catalysed by ketol-acid reductoisomerase: ilvC.
8. (R)-3-Hydroxy-3-methyl-2-oxopentanoate <=> (R)-2,3-Dihydroxy-3-methylpentanoate. (R)-2,3-Dihydroxy-3-methylpentanoate + NADP+ <=> (R)-3-Hydroxy-3-methyl-2-oxopentanoate + NADPH + H+ (R05068, EC 1.1.1.86). Catalysed by ketol-acid reductoisomerase: ilvC.
9. (R)-2,3-Dihydroxy-3-methylpentanoate <=> (S)-3-Methyl-2-oxopentanoic acid. (R)-2,3-Dihydroxy-3-methylpentanoate <=> (S)-3-Methyl-2-oxopentanoic acid + H2O (R05070, EC 4.2.1.9). Catalysed by dihydroxy-acid dehydratase: ilvD.
10. (S)-3-Methyl-2-oxopentanoic acid <=> L-Isoleucine. L-Isoleucine + 2-Oxoglutarate <=> (S)-3-Methyl-2-oxopentanoic acid + L-Glutamate (R02199, EC 2.6.1.42). Catalysed by branched-chain amino acid aminotransferase: EXE57_03025, EXE57_03305, EXE57_18265.

Histidine biosynthesis, PRPP => histidine (module M00026, complete in this genome)
1. 5-Phospho-alpha-D-ribose 1-diphosphate <=> 1-(5-Phospho-D-ribosyl)-ATP. 1-(5-Phospho-D-ribosyl)-ATP + Diphosphate <=> ATP + 5-Phospho-alpha-D-ribose 1-diphosphate (R01071, EC 2.4.2.17). Catalysed by ATP phosphoribosyltransferase: EXE57_02840.
2. 1-(5-Phospho-D-ribosyl)-ATP <=> Phosphoribosyl-AMP. 1-(5-Phospho-D-ribosyl)-ATP + H2O <=> Phosphoribosyl-AMP + Diphosphate (R04035, EC 3.6.1.31). Catalysed by phosphoribosyl-ATP pyrophosphohydrolase: EXE57_02845.
3. Phosphoribosyl-AMP <=> 5-(5-Phospho-D-ribosylaminoformimino)-1-(5-phosphoribosyl)-imidazole-4-carboxamide. Phosphoribosyl-AMP + H2O <=> 5-(5-Phospho-D-ribosylaminoformimino)-1-(5-phosphoribosyl)-imidazole-4-carboxamide (R04037, EC 3.5.4.19). Catalysed by phosphoribosyl-AMP cyclohydrolase: hisI (EXE57_00285).
4. 5-(5-Phospho-D-ribosylaminoformimino)-1-(5-phosphoribosyl)-imidazole-4-carboxamide <=> N-(5'-Phospho-D-1'-ribulosylformimino)-5-amino-1-(5''-phospho-D-ribosyl)-4-imidazolecarboxamide (R04640, EC 5.3.1.16). Catalysed by phosphoribosyl isomerase A: priA (EXE57_00245).
5. N-(5'-Phospho-D-1'-ribulosylformimino)-5-amino-1-(5''-phospho-D-ribosyl)-4-imidazolecarboxamide <=> D-erythro-1-(Imidazol-4-yl)glycerol 3-phosphate. N-(5'-Phospho-D-1'-ribulosylformimino)-5-amino-1-(5''-phospho-D-ribosyl)-4-imidazolecarboxamide + L-Glutamine <=> D-erythro-1-(Imidazol-4-yl)glycerol 3-phosphate + 1-(5'-Phosphoribosyl)-5-amino-4-imidazolecarboxamide + L-Glutamate (R04558, EC 4.3.2.10). Catalysed by imidazole glycerol-phosphate synthase subunit HisF: hisF (EXE57_00250); imidazole glycerol-phosphate synthase subunit HisH: hisH (EXE57_00240).
6. D-erythro-1-(Imidazol-4-yl)glycerol 3-phosphate <=> 3-(Imidazol-4-yl)-2-oxopropyl phosphate. D-erythro-1-(Imidazol-4-yl)glycerol 3-phosphate <=> 3-(Imidazol-4-yl)-2-oxopropyl phosphate + H2O (R03457, EC 4.2.1.19). Catalysed by imidazoleglycerol-phosphate dehydratase: hisB (EXE57_00235).
7. 3-(Imidazol-4-yl)-2-oxopropyl phosphate <=> L-Histidinol phosphate. L-Histidinol phosphate + 2-Oxoglutarate <=> 3-(Imidazol-4-yl)-2-oxopropyl phosphate + L-Glutamate (R03243, EC 2.6.1.9). Catalysed by histidinol-phosphate aminotransferase: EXE57_00230, hisC (EXE57_13010).
8. L-Histidinol phosphate <=> L-Histidinol. L-Histidinol phosphate + H2O <=> L-Histidinol + Orthophosphate (R03013, EC 3.1.3.15). Catalysed by histidinol-phosphatase: EXE57_05425.
9. L-Histidinol <=> L-Histidinal. L-Histidinol + NAD+ <=> L-Histidinal + NADH + H+ (R03012, EC 1.1.1.23). Catalysed by histidinol dehydrogenase: hisD (EXE57_00225).
10. L-Histidinal <=> L-Histidine. L-Histidinal + H2O + NAD+ <=> L-Histidine + NADH + H+ (R01163, EC 1.1.1.23). Catalysed by histidinol dehydrogenase: hisD.

Siroheme biosynthesis, glutamyl-tRNA => siroheme (module M00846, complete in this genome)
1. L-Glutamyl-tRNA(Glu) <=> (S)-4-Amino-5-oxopentanoate. L-Glutamyl-tRNA(Glu) + NADPH + H+ <=> (S)-4-Amino-5-oxopentanoate + tRNA(Glu) + NADP+ (R04109, EC 1.2.1.70). Catalysed by glutamyl-tRNA reductase: EXE57_09735.
2. (S)-4-Amino-5-oxopentanoate <=> 5-Aminolevulinate. 5-Aminolevulinate <=> (S)-4-Amino-5-oxopentanoate (R02272, EC 5.4.3.8). Catalysed by glutamate-1-semialdehyde 2,1-aminomutase: hemL (EXE57_09700), EXE57_15535.
3. 5-Aminolevulinate <=> Porphobilinogen. 2 5-Aminolevulinate <=> Porphobilinogen + 2 H2O (R00036, EC 4.2.1.24). Catalysed by porphobilinogen synthase: hemB (EXE57_09720).
4. Porphobilinogen <=> Hydroxymethylbilane. 4 Porphobilinogen + H2O <=> Hydroxymethylbilane + 4 Ammonia (R00084, EC 2.5.1.61). Catalysed by hydroxymethylbilane synthase: hemC (EXE57_09730).
5. Hydroxymethylbilane <=> Uroporphyrinogen III. Hydroxymethylbilane <=> Uroporphyrinogen III + H2O (R03165, EC 4.2.1.75). Catalysed by uroporphyrinogen III methyltransferase / synthase: EXE57_09725.
6. Uroporphyrinogen III <=> Precorrin 2. 2 S-Adenosyl-L-methionine + Uroporphyrinogen III <=> 2 S-Adenosyl-L-homocysteine + Precorrin 2 (R03194, EC 2.1.1.107). Catalysed by uroporphyrin-III C-methyltransferase / precorrin-2 dehydrogenase / sirohydrochlorin ferrochelatase: cobA (EXE57_01650); uroporphyrinogen III methyltransferase / synthase: EXE57_09725.
7. Precorrin 2 <=> Sirohydrochlorin. Precorrin 2 + NAD+ <=> Sirohydrochlorin + NADH + H+ (R03947, EC 1.3.1.76). Catalysed by uroporphyrin-III C-methyltransferase / precorrin-2 dehydrogenase / sirohydrochlorin ferrochelatase: cobA.
8. Sirohydrochlorin <=> Siroheme. Siroheme + 2 H+ <=> Fe2+ + Sirohydrochlorin (R02864, EC 4.99.1.4). Catalysed by uroporphyrin-III C-methyltransferase / precorrin-2 dehydrogenase / sirohydrochlorin ferrochelatase: cobA.

Threonine biosynthesis, aspartate => homoserine => threonine (module M00018, complete in this genome)
1. L-Aspartate <=> 4-Phospho-L-aspartate. ATP + L-Aspartate <=> ADP + 4-Phospho-L-aspartate (R00480, EC 2.7.2.4). Catalysed by aspartate kinase: EXE57_10460.
2. 4-Phospho-L-aspartate <=> L-Aspartate 4-semialdehyde. L-Aspartate 4-semialdehyde + Orthophosphate + NADP+ <=> 4-Phospho-L-aspartate + NADPH + H+ (R02291, EC 1.2.1.11). Catalysed by aspartate-semialdehyde dehydrogenase: EXE57_10455.
3. L-Aspartate 4-semialdehyde <=> L-Homoserine. L-Homoserine + NAD+ <=> L-Aspartate 4-semialdehyde + NADH + H+ (R01773, EC 1.1.1.3). Catalysed by homoserine dehydrogenase: EXE57_05235. Alternatively: L-Homoserine + NADP+ <=> L-Aspartate 4-semialdehyde + NADPH + H+ (R01775, EC 1.1.1.3). Catalysed by homoserine dehydrogenase: EXE57_05235.
4. L-Homoserine <=> O-Phospho-L-homoserine. ATP + L-Homoserine <=> ADP + O-Phospho-L-homoserine (R01771, EC 2.7.1.39). Catalysed by homoserine kinase: EXE57_05225.
5. O-Phospho-L-homoserine <=> L-Threonine. O-Phospho-L-homoserine + H2O <=> L-Threonine + Orthophosphate (R01466, EC 4.2.3.1). Catalysed by threonine synthase: EXE57_05230, EXE57_15180.

Ornithine-ammonia cycle (module M00978, complete in this genome)
1. Ammonia <=> L-Glutamine. ATP + L-Glutamate + Ammonia <=> ADP + Orthophosphate + L-Glutamine (R00253, EC 6.3.1.2). Catalysed by glutamine synthetase: EXE57_01580, glnA (EXE57_03790), EXE57_04100.
2. L-Glutamine <=> Carbamoyl phosphate. 2 ATP + L-Glutamine + HCO3- + H2O <=> 2 ADP + Orthophosphate + L-Glutamate + Carbamoyl phosphate (R00575, EC 6.3.5.5). Catalysed by carbamoyl-phosphate synthase large subunit: carB (EXE57_02975); carbamoyl-phosphate synthase small subunit: carA (EXE57_02980).
3. Carbamoyl phosphate <=> L-Citrulline. Carbamoyl phosphate + L-Ornithine <=> Orthophosphate + L-Citrulline (R01398, EC 2.1.3.3). Catalysed by ornithine carbamoyltransferase: argF (EXE57_02715).
4. L-Citrulline <=> N-(L-Arginino)succinate. ATP + L-Citrulline + L-Aspartate <=> AMP + Diphosphate + N-(L-Arginino)succinate (R01954, EC 6.3.4.5). Catalysed by argininosuccinate synthase: argG (EXE57_02705).
5. N-(L-Arginino)succinate <=> L-Arginine. N-(L-Arginino)succinate <=> Fumarate + L-Arginine (R01086, EC 4.3.2.1). Catalysed by argininosuccinate lyase: argH (EXE57_02700).
6. L-Arginine <=> CO2 + Ammonia. L-Arginine + 2 H2O <=> L-Ornithine + CO2 + 2 Ammonia (R13308, EC 3.5.3.27). Catalysed by arginine dihydrolase: EXE57_13000.

Pantothenate biosynthesis, valine/L-aspartate => pantothenate (module M00119, complete in this genome)
1. L-Valine <=> 3-Methyl-2-oxobutanoic acid. Reaction R01214 (EXE57_03025, EXE57_03305, EXE57_18265), as in step 5 of module M00019.
2. 3-Methyl-2-oxobutanoic acid <=> 2-Dehydropantoate. 5,10-Methylenetetrahydrofolate + 3-Methyl-2-oxobutanoic acid + H2O <=> Tetrahydrofolate + 2-Dehydropantoate (R01226, EC 2.1.2.11). Catalysed by 3-methyl-2-oxobutanoate hydroxymethyltransferase: panB (EXE57_04180).
3. 2-Dehydropantoate <=> (R)-Pantoate. (R)-Pantoate + NADP+ <=> 2-Dehydropantoate + NADPH + H+ (R02472, EC 1.1.1.169). Catalysed by 2-dehydropantoate 2-reductase: EXE57_18545.
4. New starting compound: L-Aspartate <=> beta-Alanine. L-Aspartate <=> beta-Alanine + CO2 (R00489, EC 4.1.1.11, 4.1.1.15). Catalysed by aspartate 1-decarboxylase: EXE57_09930; glutamate decarboxylase: EXE57_10965.
5. (R)-Pantoate + beta-Alanine <=> Pantothenate. ATP + (R)-Pantoate + beta-Alanine <=> AMP + Diphosphate + Pantothenate (R02473, EC 6.3.2.1). Catalysed by pantoate--beta-alanine ligase: EXE57_09935.

Leucine biosynthesis, 2-oxoisovalerate => 2-oxoisocaproate (module M00432, complete in this genome)
1. 3-Methyl-2-oxobutanoic acid + Acetyl-CoA <=> alpha-Isopropylmalate. alpha-Isopropylmalate + CoA <=> Acetyl-CoA + 3-Methyl-2-oxobutanoic acid + H2O (R01213, EC 2.3.3.13). Catalysed by 2-isopropylmalate synthase: leuA (EXE57_04585), EXE57_18285.
2. alpha-Isopropylmalate <=> (2R,3S)-3-Isopropylmalate. alpha-Isopropylmalate <=> 2-Isopropylmaleate + H2O (R03968, EC 4.2.1.33). Catalysed by 3-isopropylmalate/(R)-2-methylmalate dehydratase large subunit: leuC (EXE57_18400); 3-isopropylmalate/(R)-2-methylmalate dehydratase small subunit: leuD (EXE57_18405). Then: (2R,3S)-3-Isopropylmalate <=> 2-Isopropylmaleate + H2O (R04001, EC 4.2.1.33). Catalysed by 3-isopropylmalate/(R)-2-methylmalate dehydratase large subunit: leuC; 3-isopropylmalate/(R)-2-methylmalate dehydratase small subunit: leuD.
3. (2R,3S)-3-Isopropylmalate => 4-Methyl-2-oxopentanoate. (2R,3S)-3-Isopropylmalate + NAD+ <=> (2S)-2-Isopropyl-3-oxosuccinate + NADH + H+ (R04426, EC 1.1.1.85). Catalysed by 3-isopropylmalate dehydrogenase: EXE57_18245. Then: 4-Methyl-2-oxopentanoate + CO2 <=> (2S)-2-Isopropyl-3-oxosuccinate (R01652). Non-enzymatic.

dTDP-L-Rha biosynthesis, Glc-1P => dTDP-L-Rha (module M00793, complete in this genome)
1. D-Glucose 1-phosphate <=> dTDP-glucose. dTTP + D-Glucose 1-phosphate <=> Diphosphate + dTDP-glucose (R02328, EC 2.7.7.24). Catalysed by glucose-1-phosphate thymidylyltransferase: rfbA (EXE57_14885).
2. dTDP-glucose <=> dTDP-4-oxo-6-deoxy-D-glucose. dTDP-glucose <=> dTDP-4-oxo-6-deoxy-D-glucose + H2O (R06513, EC 4.2.1.46). Catalysed by dTDP-glucose 4,6-dehydratase: rfbB (EXE57_14880).
3. dTDP-4-oxo-6-deoxy-D-glucose <=> dTDP-4-dehydro-beta-L-rhamnose (R06514, EC 5.1.3.13). Catalysed by dTDP-4-dehydrorhamnose 3,5-epimerase/reductase: EXE57_14875.
4. dTDP-4-dehydro-beta-L-rhamnose <=> dTDP-L-rhamnose. dTDP-L-rhamnose + NADP+ <=> dTDP-4-dehydro-beta-L-rhamnose + NADPH + H+ (R02777, EC 1.1.1.133). Catalysed by dTDP-4-dehydrorhamnose 3,5-epimerase/reductase: EXE57_14875.

Heme biosynthesis, plants and bacteria, glutamate => heme (module M00121, partly present)
1. L-Glutamate <=> L-Glutamyl-tRNA(Glu). tRNA(Glu) + L-Glutamate + ATP <=> L-Glutamyl-tRNA(Glu) + Diphosphate + AMP (R05578, EC 6.1.1.17). Catalysed by glutamyl-tRNA synthetase: EXE57_18340.
2. L-Glutamyl-tRNA(Glu) <=> (S)-4-Amino-5-oxopentanoate. Reaction R04109 (EXE57_09735), as in step 1 of module M00846.
3. (S)-4-Amino-5-oxopentanoate <=> 5-Aminolevulinate. Reaction R02272 (hemL, EXE57_15535), as in step 2 of module M00846.
4. 5-Aminolevulinate <=> Porphobilinogen. Reaction R00036 (hemB), as in step 3 of module M00846.
5. Porphobilinogen <=> Hydroxymethylbilane. Reaction R00084 (hemC), as in step 4 of module M00846.
6. Hydroxymethylbilane <=> Uroporphyrinogen III. Reaction R03165 (EXE57_09725), as in step 5 of module M00846.
7. Uroporphyrinogen III <=> Coproporphyrinogen III. Uroporphyrinogen III <=> Coproporphyrinogen III + 4 CO2 (R03197, EC 4.1.1.37). Catalysed by uroporphyrinogen decarboxylase: hemE (EXE57_07870).
8. Coproporphyrinogen III <=> Protoporphyrinogen IX. Reaction R03220 or R06895. No gene is listed for this step.
9. Protoporphyrinogen IX <=> Protoporphyrin. Protoporphyrinogen IX + 3 Oxygen <=> Protoporphyrin + 3 Hydrogen peroxide (R03222, EC 1.3.3.4). Catalysed by protoporphyrinogen/coproporphyrinogen III oxidase: hemG (EXE57_07845).
10. Protoporphyrin <=> Heme. Protoporphyrin + Fe2+ <=> Heme + 2 H+ (R00310, EC 4.98.1.1). Catalysed by protoporphyrin/coproporphyrin ferrochelatase: EXE57_00655.

Riboflavin biosynthesis, plants and bacteria, GTP => riboflavin/FMN/FAD (module M00125, partly present)
1. GTP <=> 2,5-Diamino-6-(5-phospho-D-ribosylamino)pyrimidin-4(3H)-one. GTP + 4 H2O <=> Formate + 2,5-Diamino-6-(5-phospho-D-ribosylamino)pyrimidin-4(3H)-one + 2 Orthophosphate (R00425, EC 3.5.4.25). Catalysed by 3,4-dihydroxy 2-butanone 4-phosphate synthase / GTP cyclohydrolase II: EXE57_02855.
2. 2,5-Diamino-6-(5-phospho-D-ribosylamino)pyrimidin-4(3H)-one <=> 5-Amino-6-(5'-phosphoribosylamino)uracil. 2,5-Diamino-6-(5-phospho-D-ribosylamino)pyrimidin-4(3H)-one + H2O <=> 5-Amino-6-(5'-phosphoribosylamino)uracil + Ammonia (R03459, EC 3.5.4.26). Catalysed by diaminohydroxyphosphoribosylaminopyrimidine deaminase / 5-amino-6-(5-phosphoribosylamino)uracil reductase: ribD (EXE57_02865).
3. 5-Amino-6-(5'-phosphoribosylamino)uracil <=> 5-Amino-6-(5'-phospho-D-ribitylamino)uracil. 5-Amino-6-(5'-phospho-D-ribitylamino)uracil + NADP+ <=> 5-Amino-6-(5'-phosphoribosylamino)uracil + NADPH + H+ (R03458, EC 1.1.1.193). Catalysed by diaminohydroxyphosphoribosylaminopyrimidine deaminase / 5-amino-6-(5-phosphoribosylamino)uracil reductase: ribD.
4. 5-Amino-6-(5'-phospho-D-ribitylamino)uracil <=> 5-Amino-6-(1-D-ribitylamino)uracil. Reaction R07280. No gene is listed for this step.
5. New starting compound: D-Ribulose 5-phosphate <=> L-3,4-Dihydroxybutan-2-one 4-phosphate. D-Ribulose 5-phosphate <=> L-3,4-Dihydroxybutan-2-one 4-phosphate + Formate (R07281, EC 4.1.99.12). Catalysed by 3,4-dihydroxy 2-butanone 4-phosphate synthase / GTP cyclohydrolase II: EXE57_02855.
6. 5-Amino-6-(1-D-ribitylamino)uracil + L-3,4-Dihydroxybutan-2-one 4-phosphate <=> 6,7-Dimethyl-8-(D-ribityl)lumazine. 5-Amino-6-(1-D-ribitylamino)uracil + L-3,4-Dihydroxybutan-2-one 4-phosphate <=> 6,7-Dimethyl-8-(D-ribityl)lumazine + 2 H2O + Orthophosphate (R04457, EC 2.5.1.78). Catalysed by 6,7-dimethyl-8-ribityllumazine synthase: EXE57_02850.
7. 6,7-Dimethyl-8-(D-ribityl)lumazine <=> Riboflavin. 2 6,7-Dimethyl-8-(D-ribityl)lumazine <=> Riboflavin + 5-Amino-6-(1-D-ribitylamino)uracil (R00066, EC 2.5.1.9). Catalysed by riboflavin synthase: EXE57_02860.
8. Riboflavin <=> FMN. ATP + Riboflavin <=> ADP + FMN (R00549, EC 2.7.1.26). Catalysed by riboflavin kinase / FMN adenylyltransferase: EXE57_18955.
9. FMN <=> FAD. ATP + FMN <=> Diphosphate + FAD (R00161, EC 2.7.7.2). Catalysed by riboflavin kinase / FMN adenylyltransferase: EXE57_18955.

C5 isoprenoid biosynthesis, non-mevalonate pathway (module M00096, partly present)
1. D-Glyceraldehyde 3-phosphate + Pyruvate <=> 1-Deoxy-D-xylulose 5-phosphate. Pyruvate + D-Glyceraldehyde 3-phosphate <=> 1-Deoxy-D-xylulose 5-phosphate + CO2 (R05636, EC 2.2.1.7). Catalysed by 1-deoxy-D-xylulose-5-phosphate synthase: dxs (EXE57_00985).
2. 1-Deoxy-D-xylulose 5-phosphate <=> 2-C-Methyl-D-erythritol 4-phosphate. 2-C-Methyl-D-erythritol 4-phosphate + NADP+ <=> 1-Deoxy-D-xylulose 5-phosphate + NADPH + H+ (R05688, EC 1.1.1.267). Catalysed by 1-deoxy-D-xylulose-5-phosphate reductoisomerase: EXE57_18870.
3. 2-C-Methyl-D-erythritol 4-phosphate <=> 4-(Cytidine 5'-diphospho)-2-C-methyl-D-erythritol. 2-C-Methyl-D-erythritol 4-phosphate + CTP <=> 4-(Cytidine 5'-diphospho)-2-C-methyl-D-erythritol + Diphosphate (R05633, EC 2.7.7.60). Catalysed by 2-C-methyl-D-erythritol 4-phosphate cytidylyltransferase: ispD (EXE57_09945).
4. 4-(Cytidine 5'-diphospho)-2-C-methyl-D-erythritol <=> 2-Phospho-4-(cytidine 5'-diphospho)-2-C-methyl-D-erythritol. 4-(Cytidine 5'-diphospho)-2-C-methyl-D-erythritol + ATP <=> 2-Phospho-4-(cytidine 5'-diphospho)-2-C-methyl-D-erythritol + ADP (R05634, EC 2.7.1.148). Catalysed by 4-diphosphocytidyl-2-C-methyl-D-erythritol kinase: EXE57_08500.
5. 2-Phospho-4-(cytidine 5'-diphospho)-2-C-methyl-D-erythritol <=> 2-C-Methyl-D-erythritol 2,4-cyclodiphosphate. 2-Phospho-4-(cytidine 5'-diphospho)-2-C-methyl-D-erythritol <=> 2-C-Methyl-D-erythritol 2,4-cyclodiphosphate + CMP (R05637, EC 4.6.1.12). Catalysed by 2-C-methyl-D-erythritol 2,4-cyclodiphosphate synthase: EXE57_15035.
6. 2-C-Methyl-D-erythritol 2,4-cyclodiphosphate <=> 1-Hydroxy-2-methyl-2-butenyl 4-diphosphate. 2-C-Methyl-D-erythritol 2,4-cyclodiphosphate + 2 Reduced ferredoxin <=> 1-Hydroxy-2-methyl-2-butenyl 4-diphosphate + H2O + 2 Oxidized ferredoxin (R08689, EC 1.17.7.1). Catalysed by (E)-4-hydroxy-3-methylbut-2-enyl-diphosphate synthase: ispG (EXE57_18880). Alternatively: 1-Hydroxy-2-methyl-2-butenyl 4-diphosphate + H2O + Oxidized flavodoxin <=> 2-C-Methyl-D-erythritol 2,4-cyclodiphosphate + Reduced flavodoxin (R10859, EC 1.17.7.3). Catalysed by (E)-4-hydroxy-3-methylbut-2-enyl-diphosphate synthase: ispG.
7. 1-Hydroxy-2-methyl-2-butenyl 4-diphosphate <=> Isopentenyl diphosphate. 1-Hydroxy-2-methyl-2-butenyl 4-diphosphate + 2 Reduced ferredoxin + 2 H+ <=> Isopentenyl diphosphate + 2 Oxidized ferredoxin + H2O (R05884, EC 1.17.7.4). Catalysed by 4-hydroxy-3-methylbut-2-en-1-yl diphosphate reductase: EXE57_16245.
8. Isopentenyl diphosphate <=> Dimethylallyl diphosphate. Reaction R01123. No gene is listed for this step.

Lysine biosynthesis, DAP aminotransferase pathway, aspartate => lysine (module M00527, partly present)
1. L-Aspartate <=> 4-Phospho-L-aspartate. Reaction R00480 (EXE57_10460), as in step 1 of module M00018.
2. 4-Phospho-L-aspartate <=> L-Aspartate 4-semialdehyde. Reaction R02291 (EXE57_10455), as in step 2 of module M00018.
3. L-Aspartate 4-semialdehyde <=> (2S,4S)-4-Hydroxy-2,3,4,5-tetrahydrodipicolinate. L-Aspartate 4-semialdehyde + Pyruvate <=> (2S,4S)-4-Hydroxy-2,3,4,5-tetrahydrodipicolinate + H2O (R10147, EC 4.3.3.7). Catalysed by 4-hydroxy-tetrahydrodipicolinate synthase: dapA (EXE57_03620), EXE57_11605.
4. (2S,4S)-4-Hydroxy-2,3,4,5-tetrahydrodipicolinate <=> 2,3,4,5-Tetrahydrodipicolinate. 2,3,4,5-Tetrahydrodipicolinate + NAD+ + H2O <=> (2S,4S)-4-Hydroxy-2,3,4,5-tetrahydrodipicolinate + NADH + H+ (R04198, EC 1.17.1.8). Catalysed by 4-hydroxy-tetrahydrodipicolinate reductase: dapB (EXE57_09625), EXE57_19055. Alternatively: 2,3,4,5-Tetrahydrodipicolinate + NADP+ + H2O <=> (2S,4S)-4-Hydroxy-2,3,4,5-tetrahydrodipicolinate + NADPH + H+ (R04199, EC 1.17.1.8). Catalysed by 4-hydroxy-tetrahydrodipicolinate reductase: dapB, EXE57_19055.
5. 2,3,4,5-Tetrahydrodipicolinate <=> LL-2,6-Diaminoheptanedioate. Reaction R07613. No gene is listed for this step.
6. LL-2,6-Diaminoheptanedioate <=> meso-2,6-Diaminoheptanedioate (R02735, EC 5.1.1.7). Catalysed by diaminopimelate epimerase: EXE57_08335.
7. meso-2,6-Diaminoheptanedioate <=> L-Lysine. meso-2,6-Diaminoheptanedioate <=> L-Lysine + CO2 (R00451, EC 4.1.1.20). Catalysed by diaminopimelate decarboxylase: lysA (EXE57_05240).

Menaquinone biosynthesis, chorismate (+ polyprenyl-PP) => menaquinol (module M00116, partly present)
1. Chorismate <=> Isochorismate (R01717, EC 5.4.4.2). Catalysed by menaquinone-specific isochorismate synthase: EXE57_09545.
2. Isochorismate <=> 2-Succinyl-5-enolpyruvyl-6-hydroxy-3-cyclohexene-1-carboxylate. Isochorismate + 2-Oxoglutarate <=> 2-Succinyl-5-enolpyruvyl-6-hydroxy-3-cyclohexene-1-carboxylate + CO2 (R08165, EC 2.2.1.9). Catalysed by 2-succinyl-5-enolpyruvyl-6-hydroxy-3-cyclohexene-1-carboxylate synthase: menD (EXE57_09595).
3. 2-Succinyl-5-enolpyruvyl-6-hydroxy-3-cyclohexene-1-carboxylate <=> (1R,6R)-6-Hydroxy-2-succinylcyclohexa-2,4-diene-1-carboxylate. Reaction R08166. No gene is listed for this step.
4. (1R,6R)-6-Hydroxy-2-succinylcyclohexa-2,4-diene-1-carboxylate <=> 2-Succinylbenzoate. 2-Succinylbenzoate + H2O <=> (1R,6R)-6-Hydroxy-2-succinylcyclohexa-2,4-diene-1-carboxylate (R04031, EC 4.2.1.113). Catalysed by o-succinylbenzoate synthase: EXE57_09600.
5. 2-Succinylbenzoate <=> 2-Succinylbenzoyl-CoA. ATP + 2-Succinylbenzoate + CoA <=> AMP + Diphosphate + 2-Succinylbenzoyl-CoA (R04030, EC 6.2.1.26). Catalysed by o-succinylbenzoate---CoA ligase: EXE57_09605.
6. 2-Succinylbenzoyl-CoA <=> 1,4-Dihydroxy-2-naphthoyl-CoA. 2-Succinylbenzoyl-CoA <=> 1,4-Dihydroxy-2-naphthoyl-CoA + H2O (R07263, EC 4.1.3.36). Catalysed by naphthoate synthase: EXE57_10735.
7. 1,4-Dihydroxy-2-naphthoyl-CoA <=> 1,4-Dihydroxy-2-naphthoate. Reaction R07262. No gene is listed for this step.
8. 1,4-Dihydroxy-2-naphthoate + all-trans-Polyprenyl diphosphate <=> Demethylmenaquinol. all-trans-Polyprenyl diphosphate + 1,4-Dihydroxy-2-naphthoate <=> Demethylmenaquinol + Diphosphate + CO2 (R10757, EC 2.5.1.74). Catalysed by 1,4-dihydroxy-2-naphthoate polyprenyltransferase: EXE57_09660.
9. Demethylmenaquinol <=> Menaquinol. Demethylmenaquinol + S-Adenosyl-L-methionine <=> Menaquinol + S-Adenosyl-L-homocysteine (R09736, EC 2.1.1.163). Catalysed by demethylmenaquinone methyltransferase / 2-methoxy-6-polyprenyl-1,4-benzoquinol methylase: EXE57_09525.

Photorespiration (module M00532, partly present)
1. D-Ribulose 1,5-bisphosphate <=> 2-Phosphoglycolate + 3-Phospho-D-glycerate. Reaction R03140. No gene is listed for this step.
2. 2-Phosphoglycolate <=> Glycolate. 2-Phosphoglycolate + H2O <=> Glycolate + Orthophosphate (R01334, EC 3.1.3.18). Catalysed by phosphoglycolate phosphatase: EXE57_15455.
3. Glycolate + Oxygen <=> Glyoxylate + Hydrogen peroxide (R00475, EC 1.1.3.15). Catalysed by glycolate dehydrogenase FAD-linked subunit: EXE57_05595, EXE57_11615, EXE57_18535.
4. Hydrogen peroxide <=> Oxygen. 2 Hydrogen peroxide <=> Oxygen + 2 H2O (R00009, EC 1.11.1.6). Catalysed by catalase: EXE57_01590.
5. From the product of step 3: Glyoxylate + L-Glutamate <=> 2-Oxoglutarate + Glycine. Glycine + 2-Oxoglutarate <=> Glyoxylate + L-Glutamate (R00372, EC 2.6.1.44). Catalysed by alanine-glyoxylate transaminase / serine-glyoxylate transaminase / serine-pyruvate transaminase: EXE57_16520, EXE57_18540.
  Alternative to step 5: Glyoxylate => Glycine. L-Alanine + Glyoxylate <=> Pyruvate + Glycine (R00369, EC 2.6.1.44). Catalysed by alanine-glyoxylate transaminase / serine-glyoxylate transaminase / serine-pyruvate transaminase: EXE57_16520, EXE57_18540.
6. Glycine <=> L-Serine. 5,10-Methylenetetrahydrofolate + Glycine + H2O <=> Tetrahydrofolate + L-Serine (R00945, EC 2.1.2.1). Catalysed by glycine hydroxymethyltransferase: EXE57_03390.
7. L-Serine + Glyoxylate <=> Hydroxypyruvate + Glycine (R00588, EC 2.6.1.45). Catalysed by alanine-glyoxylate transaminase / serine-glyoxylate transaminase / serine-pyruvate transaminase: EXE57_16520, EXE57_18540.
8. Hydroxypyruvate <=> D-Glycerate. Reaction R01388 or R01392. No gene is listed for this step.
9. D-Glycerate <=> 3-Phospho-D-glycerate. Reaction R01514. No gene is listed for this step.
10. From the product of step 7: Glycine <=> Ammonia. Glycine + Tetrahydrofolate + NAD+ <=> 5,10-Methylenetetrahydrofolate + Ammonia + CO2 + NADH + H+ (R01221, EC 1.4.1.27). Catalysed by glycine cleavage system P protein (glycine dehydrogenase): gcvP (EXE57_02330); dihydrolipoyl dehydrogenase: lpdA (EXE57_03690), lpdA (EXE57_06980); glycine cleavage system T protein (aminomethyltransferase): gcvT (EXE57_03660), EXE57_09035; glycine cleavage system H protein: gcvH (EXE57_02355).

Shikimate pathway, phosphoenolpyruvate + erythrose-4P => chorismate (module M00022, partly present)
1. Phosphoenolpyruvate + D-Erythrose 4-phosphate <=> 2-Dehydro-3-deoxy-D-arabino-heptonate 7-phosphate. Phosphoenolpyruvate + D-Erythrose 4-phosphate + H2O <=> 2-Dehydro-3-deoxy-D-arabino-heptonate 7-phosphate + Orthophosphate (R01826, EC 2.5.1.54). Catalysed by 3-deoxy-7-phosphoheptulonate synthase: EXE57_19470.
2. 2-Dehydro-3-deoxy-D-arabino-heptonate 7-phosphate <=> 3-Dehydroquinate. 2-Dehydro-3-deoxy-D-arabino-heptonate 7-phosphate <=> 3-Dehydroquinate + Orthophosphate (R03083, EC 4.2.3.4). Catalysed by 3-dehydroquinate synthase: EXE57_03120.
3. 3-Dehydroquinate <=> 3-Dehydroshikimate. 3-Dehydroquinate <=> 3-Dehydroshikimate + H2O (R03084, EC 4.2.1.10). Catalysed by 3-dehydroquinate dehydratase II: EXE57_03115.
4. 3-Dehydroshikimate <=> Shikimate. Reaction R02413. No gene is listed for this step.
5. Shikimate <=> Shikimate 3-phosphate. ATP + Shikimate <=> ADP + Shikimate 3-phosphate (R02412, EC 2.7.1.71). Catalysed by shikimate kinase: EXE57_03125.
6. Shikimate 3-phosphate <=> 5-O-(1-Carboxyvinyl)-3-phosphoshikimate. Phosphoenolpyruvate + Shikimate 3-phosphate <=> Orthophosphate + 5-O-(1-Carboxyvinyl)-3-phosphoshikimate (R03460, EC 2.5.1.19). Catalysed by 3-phosphoshikimate 1-carboxyvinyltransferase: aroA (EXE57_05405).
7. 5-O-(1-Carboxyvinyl)-3-phosphoshikimate <=> Chorismate. 5-O-(1-Carboxyvinyl)-3-phosphoshikimate <=> Chorismate + Orthophosphate (R01714, EC 4.2.3.5). Catalysed by chorismate synthase: aroC (EXE57_03130).

Tryptophan biosynthesis, chorismate => tryptophan (module M00023, partly present)
1. Chorismate <=> Anthranilate. Chorismate + Ammonia <=> Anthranilate + Pyruvate + H2O (R00985, EC 4.1.3.27). Catalysed by anthranilate synthase component II: EXE57_12940. Alternatively: Chorismate + L-Glutamine <=> Anthranilate + Pyruvate + L-Glutamate (R00986, EC 4.1.3.27). Catalysed by anthranilate synthase component II: EXE57_12940.
2. Anthranilate <=> N-(5-Phospho-D-ribosyl)anthranilate. N-(5-Phospho-D-ribosyl)anthranilate + Diphosphate <=> Anthranilate + 5-Phospho-alpha-D-ribose 1-diphosphate (R01073, EC 2.4.2.18). Catalysed by anthranilate phosphoribosyltransferase: trpD (EXE57_19230).
3. N-(5-Phospho-D-ribosyl)anthranilate <=> 1-(2-Carboxyphenylamino)-1-deoxy-D-ribulose 5-phosphate (R03509, EC 5.3.1.24). Catalysed by phosphoribosyl isomerase A: priA.
4. 1-(2-Carboxyphenylamino)-1-deoxy-D-ribulose 5-phosphate <=> Indoleglycerol phosphate. 1-(2-Carboxyphenylamino)-1-deoxy-D-ribulose 5-phosphate <=> Indoleglycerol phosphate + CO2 + H2O (R03508, EC 4.1.1.48). Catalysed by indole-3-glycerol phosphate synthase: trpC (EXE57_00300).
5. Indoleglycerol phosphate <=> L-Tryptophan. L-Serine + Indoleglycerol phosphate <=> L-Tryptophan + D-Glyceraldehyde 3-phosphate + H2O (R02722, EC 4.2.1.20). Catalysed by tryptophan synthase alpha chain: EXE57_00310; tryptophan synthase beta chain: trpB (EXE57_00305).

Glyoxylate cycle (module M00012, partly present)
1. Acetyl-CoA + Oxaloacetate <=> Citrate. Citrate + CoA <=> Acetyl-CoA + H2O + Oxaloacetate (R00351, EC 2.3.3.1). Catalysed by citrate synthase: EXE57_08920, EXE57_15830.
2. Citrate <=> cis-Aconitate. Citrate <=> cis-Aconitate + H2O (R01325, EC 4.2.1.3). Catalysed by aconitate hydratase: acnA (EXE57_00865).
3. cis-Aconitate <=> Isocitrate. Isocitrate <=> cis-Aconitate + H2O (R01900, EC 4.2.1.3). Catalysed by aconitate hydratase: acnA.
4. Isocitrate <=> Glyoxylate. Reaction R00479. No gene is listed for this step.
5. Acetyl-CoA + Glyoxylate <=> (S)-Malate. (S)-Malate + CoA <=> Acetyl-CoA + H2O + Glyoxylate (R00472, EC 2.3.3.9). Catalysed by malate synthase: aceB (EXE57_16540).
6. (S)-Malate <=> Oxaloacetate. (S)-Malate + NAD+ <=> Oxaloacetate + NADH + H+ (R00342, EC 1.1.1.37). Catalysed by malate dehydrogenase: EXE57_07280.

Phenylalanine biosynthesis, chorismate => phenylpyruvate => phenylalanine (module M00024, partly present)
1. Chorismate <=> Prephenate (R01715, EC 5.4.99.5). Catalysed by chorismate mutase: aroH (EXE57_02570).
2. Prephenate <=> Phenylpyruvate. Prephenate <=> Phenylpyruvate + H2O + CO2 (R01373, EC 4.2.1.51). Catalysed by prephenate dehydratase: EXE57_11160.
3. Phenylpyruvate <=> L-Phenylalanine. L-Phenylalanine + 2-Oxoglutarate <=> Phenylpyruvate + L-Glutamate (R00694, EC 2.6.1.9). Catalysed by histidinol-phosphate aminotransferase: EXE57_00230, hisC.

Trehalose biosynthesis, D-glucose-1P => trehalose (module M00565, partly present)
1. D-Glucose 1-phosphate <=> ADP-glucose. ATP + D-Glucose 1-phosphate <=> Diphosphate + ADP-glucose (R00948, EC 2.7.7.27). Catalysed by glucose-1-phosphate adenylyltransferase: EXE57_04050, glgC (EXE57_07995).
2. ADP-glucose <=> Amylose. Reaction R02421. No gene is listed for this step.
3. Amylose <=> Starch (R02110, EC 2.4.1.18). Catalysed by 1,4-alpha-glucan branching enzyme: glgB (EXE57_04895).
4. Starch <=> Maltodextrin. Starch + n H2O <=> (n+1) Maltodextrin (R11261, EC 3.2.1.68). Catalysed by isoamylase: glgX (EXE57_04870), glgX (EXE57_10680).
5. Maltodextrin <=> 1-alpha-D-[(1->4)-alpha-D-Glucosyl](n-1)-alpha-D-glucopyranoside. Reaction R01824. No gene is listed for this step.
6. 1-alpha-D-[(1->4)-alpha-D-Glucosyl](n-1)-alpha-D-glucopyranoside <=> alpha,alpha-Trehalose. Reaction R11256. No gene is listed for this step.

Further reactions
  OPC8-CoA <=> trans-2-Enoyl-OPC8-CoA. OPC8-CoA + FAD <=> trans-2-Enoyl-OPC8-CoA + FADH2 (R07888, EC 1.3.3.6). Catalysed by acyl-CoA oxidase: EXE57_10035.
  OPC6-CoA <=> trans-2-Enoyl-OPC6-CoA. OPC6-CoA + FAD <=> trans-2-Enoyl-OPC6-CoA + FADH2 (R07892, EC 1.3.3.6). Catalysed by acyl-CoA oxidase: EXE57_10035.
  OPC4-CoA <=> trans-2-Enoyl-OPC4-CoA. OPC4-CoA + FAD <=> trans-2-Enoyl-OPC4-CoA + FADH2 (R07896, EC 1.3.3.6). Catalysed by acyl-CoA oxidase: EXE57_10035.
  Acetyl-CoA <=> Acetoacetyl-CoA. 2 Acetyl-CoA <=> CoA + Acetoacetyl-CoA (R00238, EC 2.3.1.9). Catalysed by acetyl-CoA C-acetyltransferase: EXE57_01035, EXE57_04965, EXE57_12720, EXE57_17660.
  Chorismate <=> 2-Amino-2-deoxyisochorismate. 2-Amino-2-deoxyisochorismate + L-Glutamate <=> Chorismate + L-Glutamine (R08956, EC 2.6.1.86). Catalysed by 2-amino-4-deoxychorismate synthase: EXE57_12930.
  2-Methoxy-6-all-trans-polyprenyl-1,4-benzoquinol <=> 5-Methoxy-2-methyl-3-(all-trans-polyprenyl)benzene-1,4-diol. S-Adenosyl-L-methionine + 2-Methoxy-6-all-trans-polyprenyl-1,4-benzoquinol <=> S-Adenosyl-L-homocysteine + 5-Methoxy-2-methyl-3-(all-trans-polyprenyl)benzene-1,4-diol (R09737, EC 2.1.1.201). Catalysed by demethylmenaquinone methyltransferase / 2-methoxy-6-polyprenyl-1,4-benzoquinol methylase: EXE57_09525.
  D-Fructose 6-phosphate <=> D-Mannose 6-phosphate. D-Mannose 6-phosphate <=> D-Fructose 6-phosphate (R00772, EC 5.3.1.8). Catalysed by mannose-6-phosphate isomerase: EXE57_14830.
  D-Mannose 6-phosphate <=> D-Mannose 1-phosphate (R01818, EC 5.4.2.8). Catalysed by phosphomannomutase: EXE57_06525, EXE57_07035.
  D-Mannose 1-phosphate <=> GDP-mannose. GTP + D-Mannose 1-phosphate <=> Diphosphate + GDP-mannose (R00885, EC 2.7.7.13). Catalysed by mannose-1-phosphate guanylyltransferase: EXE57_06570.
  Anthraniloyl-CoA <=> 2-Methylquinolin-4-ol. Anthraniloyl-CoA + 2 Malonyl-CoA <=> 2-Methylquinolin-4-ol + 3 CO2 + 3 CoA (R12049, EC 2.3.1.-). Catalysed by acyl carrier protein: EXE57_04345.
  Indoleglycerol phosphate <=> Indole. Indoleglycerol phosphate <=> Indole + D-Glyceraldehyde 3-phosphate (R02340, EC 4.2.1.20). Catalysed by tryptophan synthase alpha chain: EXE57_00310; tryptophan synthase beta chain: trpB.
  L-Methionine <=> S-Adenosyl-L-methionine. Orthophosphate + Diphosphate + S-Adenosyl-L-methionine <=> ATP + L-Methionine + H2O (R00177, EC 2.5.1.6). Catalysed by S-adenosylmethionine synthetase: EXE57_02925.
  Fe-coproporphyrin III <=> Heme. Fe-coproporphyrin III + 2 Hydrogen peroxide <=> Heme + 2 CO2 + 4 H2O (R11522, EC 1.3.98.5). Catalysed by hydrogen peroxide-dependent heme synthase: EXE57_07840.
  L-Arogenate <=> L-Phenylalanine. L-Arogenate <=> L-Phenylalanine + H2O + CO2 (R00691, EC 4.2.1.51). Catalysed by prephenate dehydratase: EXE57_11160.
  trans,trans-Farnesyl diphosphate <=> di-trans,poly-cis-Undecaprenyl diphosphate. trans,trans-Farnesyl diphosphate + 8 Isopentenyl diphosphate <=> di-trans,poly-cis-Undecaprenyl diphosphate + 8 Diphosphate (R06447, EC 2.5.1.31). Catalysed by undecaprenyl diphosphate synthase: EXE57_04565.
  Acyl-carrier protein + Malonyl-CoA <=> Malonyl-[acyl-carrier protein]. Malonyl-CoA + Acyl-carrier protein <=> CoA + Malonyl-[acyl-carrier protein] (R01626, EC 2.3.1.39). Catalysed by [acyl-carrier-protein] S-malonyltransferase: EXE57_04335.
  Ultra-long-chain mono-unsaturated trans-2-enoyl-[acyl-carrier protein] <=> Ultra-long-chain mono-unsaturated acyl-[acyl-carrier protein]. Ultra-long-chain mono-unsaturated acyl-[acyl-carrier protein] + NAD+ <=> Ultra-long-chain mono-unsaturated trans-2-enoyl-[acyl-carrier protein] + NADH + H+ (R13269, EC 1.3.1.118). Catalysed by meromycolic acid enoyl-[acyl-carrier protein] reductase: fabI (EXE57_01475).
  Ultra-long-chain di-unsaturated trans-2-enoyl-[acyl-carrier protein] <=> Ultra-long-chain di-unsaturated acyl-[acyl-carrier protein]. Ultra-long-chain di-unsaturated acyl-[acyl-carrier protein] + NAD+ <=> Ultra-long-chain di-unsaturated trans-2-enoyl-[acyl-carrier protein] + NADH + H+ (R13273, EC 1.3.1.118). Catalysed by meromycolic acid enoyl-[acyl-carrier protein] reductase: fabI.
  Acetyl-CoA <=> Malonyl-CoA. ATP + Acetyl-CoA + HCO3- <=> ADP + Orthophosphate + Malonyl-CoA (R00742, EC 6.4.1.2). Catalysed by acetyl-CoA carboxylase biotin carboxyl carrier protein: EXE57_11065; acetyl-CoA/propionyl-CoA/long-chain acyl-CoA carboxylase, biotin carboxylase, biotin carboxyl carrier protein: EXE57_06830; acetyl-CoA/propionyl-CoA carboxylase carboxyl transferase subunit: EXE57_04355.
  Acetaldehyde <=> Acetate. Acetaldehyde + NAD+ + H2O <=> Acetate + NADH + H+ (R00710, EC 1.2.1.3). Catalysed by aldehyde dehydrogenase (NAD+): EXE57_07055.
  Acetate <=> Acetyl-CoA. ATP + Acetate + CoA <=> AMP + Diphosphate + Acetyl-CoA (R00235, EC 6.2.1.1). Catalysed by acetyl-CoA synthetase: acs (EXE57_10310).
  cis-beta-D-Glucosyl-2-hydroxycinnamate <=> cis-2-Hydroxycinnamate. cis-beta-D-Glucosyl-2-hydroxycinnamate + H2O <=> cis-2-Hydroxycinnamate + D-Glucose (R04998, EC 3.2.1.21). Catalysed by beta-glucosidase: EXE57_12655, EXE57_13925.
  Malonyl-CoA <=> Dodecanoyl-[acyl-carrier protein]. Malonyl-CoA + Acetyl-CoA <=> Dodecanoyl-[acyl-carrier protein] (R11671). Catalysed by 3-oxoacyl-[acyl-carrier protein] reductase: EXE57_01030, EXE57_01440, EXE57_01470, EXE57_01545, EXE57_17140; [acyl-carrier-protein] S-malonyltransferase: EXE57_04335.
  Pyruvate <=> Phosphoenolpyruvate. ATP + Pyruvate <=> ADP + Phosphoenolpyruvate (R00200, EC 2.7.1.40). Catalysed by pyruvate kinase: pyk (EXE57_00335).
  Pyruvate <=> Acetyl-CoA. Pyruvate + CoA + NAD+ <=> Acetyl-CoA + CO2 + NADH + H+ (R00209, EC 1.2.1.104). Catalysed by pyruvate dehydrogenase E1 component: aceE (EXE57_04320); dihydrolipoyl dehydrogenase: lpdA; pyruvate dehydrogenase E2 component (dihydrolipoyllysine-residue acetyltransferase): sucB (EXE57_03695), EXE57_13285.
